Peptidoglycan biosynthesis in an organism or community that the file does not name
Subsystem of allWorkspace (diCenzo-GC/Tn-Core), a genome-scale metabolic model of an organism or community that the file does not name. It holds 3 reactions and 3 genes.
The model file names no subsystems; reactions are grouped by the subsystem or pathway that their identifiers have in BiGG, VMH, KEGG or MetaCyc, so a group may be only a fragment of its pathway.

- H2O + Bactoprenyl diphosphate → H+ + Phosphate + Undecaprenylphosphate in the cytosol. Undecaprenyl-diphosphate phosphohydrolase (EC 3.6.1.27), encoded by smc00408. PROTEIN_ASSOCIATION:uppP;KEGG_RID:R05627;PROTEIN_CLASS:3.6.1.27
- UDP-N-acetylmuramoyl-L-alanyl-D-glutamyl-6-carboxy-L-lysyl-D-alanyl- D-alanine + Undecaprenylphosphate ⇌ UMP + Undecaprenyl-diphospho-N-acetylmuramoyl-L-alanyl-D-glutamyl-meso-2-6-diaminopimeloyl-D-alanyl-D-alanine in the cytosol. UDPMurAc(oyl-L-Ala-D-gamma-Glu-L-Lys-D-Ala-D-Ala):undecaprenyl- (EC 2.7.8.13), encoded by smc01863. PROTEIN_ASSOCIATION:mraY;KEGG_RID:R05630;PROTEIN_CLASS:2.7.8.13
- UDP-N-acetylglucosamine + Undecaprenyl-diphospho-N-acetylmuramoyl-L-alanyl-D-glutamyl-meso-2-6-diaminopimeloyl-D-alanyl-D-alanine ⇌ Undecaprenyl-diphospho-N-acetylmuramoyl--N-acetylglucosamine-L-ala-D-glu-meso-2-6-diaminopimeloyl-D-ala-D-ala + UDP in the cytosol. UDP-N-acetylglucosamine-N-acetylmuramyl-(pentapeptide)pyrophosphoryl-undecaprenol N-acetylglucosamine transferase (EC 2.4.1.227), encoded by smc01866. PROTEIN_ASSOCIATION:murG;KEGG_RID:R05032;PROTEIN_CLASS:2.4.1.227